Cardiolipin Biosynthesis CL(11:0/i-15:0/20:0/24:0) (PW189675)

Organism: Homo sapiens
Category: Metabolic

Description
Cardiolipin (CL) is an important component of the inner mitochondrial membrane where it constitutes about 20% of the total lipid composition. It is essential for the optimal function of numerous enzymes that are involved in mitochondrial energy metabolism (Wikipedia). Cardiolipin biosynthesis occurs mainly in the mitochondria, but there also exists an alternative synthesis route for CDP-diacylglycerol that takes place in the endoplasmic reticulum. This second route may supplement this pathway. All membrane-localized enzymes are coloured dark green in the image. First, dihydroxyacetone phosphate (or glycerone phosphate) from glycolysis is used by the cytosolic enzyme glycerol-3-phosphate dehydrogenase [NAD(+)] to synthesize sn-glycerol 3-phosphate. Second, the mitochondrial outer membrane enzyme glycerol-3-phosphate acyltransferase esterifies an acyl-group to the sn-1 position of sn-glycerol 3-phosphate to form 1-acyl-sn-glycerol 3-phosphate (lysophosphatidic acid or LPA). Third, the enzyme 1-acyl-sn-glycerol-3-phosphate acyltransferase converts LPA into phosphatidic acid (PA or 1,2-diacyl-sn-glycerol 3-phosphate) by esterifying an acyl-group to the sn-2 position of the glycerol backbone. PA is then transferred to the inner mitochondrial membrane to continue cardiolipin synthesis. Fourth, magnesium-dependent phosphatidate cytidylyltransferase catalyzes the conversion of PA into CDP-diacylglycerol. Fifth, CDP-diacylglycerol--glycerol-3-phosphate 3-phosphatidyltransferase synthesizes phosphatidylglycerophosphate (PGP). Sixth, phosphatidylglycerophosphatase and protein-tyrosine phosphatase dephosphorylates PGP to form phosphatidylglycerol (PG). Last, cardiolipin synthase catalyzes the synthesis of cardiolipin by transferring a phosphatidyl group from a second CDP-diacylglycerol to PG. It requires a divalent metal cation cofactor.

Reactions among these elements
1. Dihydroxyacetone phosphate + NADH => Glycerol 3-phosphate + NAD; catalysed by Glycerol-3-phosphate dehydrogenase [NAD(+)], cytoplasmic (GPD1)

Proteins
Glycerol-3-phosphate dehydrogenase [NAD(+)], cytoplasmic (GPD1, P21695); 1-Acyl-sn-glycerol-3-phosphate acyltransferase epsilon (AGPAT5, Q9NUQ2); Phosphatidate cytidylyltransferase 2 (CDS2, O95674); CDP-diacylglycerol--glycerol-3-phosphate 3-phosphatidyltransferase, mitochondrial (PGS1, Q32NB8); Phosphatidylglycerophosphatase and protein-tyrosine phosphatase 1 (PTPMT1, Q8WUK0); Cardiolipin synthase (CRLS1, Q9UJA2); Glycerol-3-phosphate acyltransferase

Genes in the diagram
GPAM

Metabolites
CDP-DG(20:0/24:0); Coenzyme A; Cytidine monophosphate; Cytidine triphosphate; Dihydroxyacetone phosphate; Glycerol 3-phosphate; Hydrogen Ion; Isopentadecanoyl-CoA; NAD; NADH; PG(16:0/16:0); Phosphate; Pyrophosphate; Undecanoyl-CoA; Water

References
PMID 16678169, PMID 21173190, PMID 22409430, PMID 18238778, PMID 16460752